Cardiolipin Biosynthesis CL(15:0/19:0/i-20:0/21:0) (SMP0662620)

Organism: Rattus norvegicus
Category: Metabolite Pathway / Metabolic
Propagated by homology from SMP0222104

Summary:
Cardiolipin (CL) is an important component of the inner mitochondrial membrane where it constitutes about 20% of the total lipid composition. It is essential for the optimal function of numerous enzymes that are involved in mitochondrial energy metabolism (Wikipedia). Cardiolipin biosynthesis occurs mainly in the mitochondria, but there also exists an alternative synthesis route for CDP-diacylglycerol that takes place in the endoplasmic reticulum. This second route may supplement this pathway. All membrane-localized enzymes are coloured dark green in the image. First, dihydroxyacetone phosphate (or glycerone phosphate) from glycolysis is used by the cytosolic enzyme glycerol-3-phosphate dehydrogenase [NAD(+)] to synthesize sn-glycerol 3-phosphate. Second, the mitochondrial outer membrane enzyme glycerol-3-phosphate acyltransferase esterifies an acyl-group to the sn-1 position of sn-glycerol 3-phosphate to form 1-acyl-sn-glycerol 3-phosphate (lysophosphatidic acid or LPA). Third, the enzyme 1-acyl-sn-glycerol-3-phosphate acyltransferase converts LPA into phosphatidic acid (PA or 1,2-diacyl-sn-glycerol 3-phosphate) by esterifying an acyl-group to the sn-2 position of the glycerol backbone. PA is then transferred to the inner mitochondrial membrane to continue cardiolipin synthesis. Fourth, magnesium-dependent phosphatidate cytidylyltransferase catalyzes the conversion of PA into CDP-diacylglycerol. Fifth, CDP-diacylglycerol--glycerol-3-phosphate 3-phosphatidyltransferase synthesizes phosphatidylglycerophosphate (PGP). Sixth, phosphatidylglycerophosphatase and protein-tyrosine phosphatase dephosphorylates PGP to form phosphatidylglycerol (PG). Last, cardiolipin synthase catalyzes the synthesis of cardiolipin by transferring a phosphatidyl group from a second CDP-diacylglycerol to PG. It requires a divalent metal cation cofactor.

References:
PMID 15057822, PMID 22673903, PMID 15489334, PMID 15632090